One subsystem of AGORA2 Escherichia coli PA8, a genome-scale metabolic model of Escherichia coli PA8, version 2.01: 190 reactions and 31 genes (part 2 of 2).

98. anteisoheptadecanoyl-CDPdiacylglycerolsn-glycerol-3-phosphate 3-phosphatidyltransferase, EC 2.7.8.5
   CDP-1,2-dianteisoheptadecanoylglycerol (14-methyl-hexadecanoyl, anteiso-C17) + Glycerol 3-phosphate → CMP + H+ + Phosphatidylglycerophosphate (14-methyl-hexadecanoyl, anteiso-C17)  (cytosol)
   Genes: ECPA8_RS12300 or ECPA8_RS14690

99. anteisoheptadecanoyl-Phosphatidylglycerophosphate phosphohydrolase, EC 3.1.3.27
   H2O + Phosphatidylglycerophosphate (14-methyl-hexadecanoyl, anteiso-C17) → Phosphatidylglycerol (14-methyl-hexadecanoyl, anteiso-C17) + phosphate  (cytosol)
   Genes: ECPA8_RS20060 or ECPA8_RS15120

100. anteisoheptadecanoyl-CDPdiacylglycerol-serine O-phosphatidyltransferase, EC 2.7.8.8
   CDP-1,2-dianteisoheptadecanoylglycerol (14-methyl-hexadecanoyl, anteiso-C17) + L-serine → CMP + H+ + Phosphatidylserine (14-methyl-hexadecanoyl, anteiso-C17)  (cytosol)
   Genes: ECPA8_RS07890

101. anteisoheptadecanoyl-phosphatidylserine decarboxylase, EC 4.1.1.65
   H+ + Phosphatidylserine (14-methyl-hexadecanoyl, anteiso-C17) → CO2 + Phosphatidylethanolamine (14-methyl-hexadecanoyl, anteiso-C17)  (cytosol)
   Genes: ECPA8_RS00500

102. isotetradecanoyl-glycerol-3-phosphate O-acyltransferase, EC 2.3.1.15
   Glycerol 3-phosphate + H+ + fa1coa,Iso-C14:0 CoA Isotetradecanoyl-CoA → 1-isotetradecanoyl-sn-glycerol 3-phosphate (12-methyl-tridecanoyl, iso-C14) + CoA  (cytosol)
   Genes: ECPA8_RS01145 or (ECPA8_RS16440 and ECPA8_RS05615)

103. isotetradecanoyl-1-acylglycerol-3-phosphate O-acyltransferase, EC 2.3.1.51
   1-isotetradecanoyl-sn-glycerol 3-phosphate (12-methyl-tridecanoyl, iso-C14) + fa1coa,Iso-C14:0 CoA Isotetradecanoyl-CoA → CoA + H+ + 1,2-diisotetradecanoyl-sn-glycerol 3-phosphate (12-methyl-tridecanoyl, iso-C14)  (cytosol)
   Genes: ECPA8_RS05805

104. isotetradecanoyl-phosphatidate cytidylyltransferase, EC 2.7.7.41
   CTP + H+ + 1,2-diisotetradecanoyl-sn-glycerol 3-phosphate (12-methyl-tridecanoyl, iso-C14) → CDP-1,2-diisotetradecanoylglycerol (12-methyl-tridecanoyl, iso-C14) + Diphosphate  (cytosol)
   Genes: ECPA8_RS14685 or ECPA8_RS21485

105. isotetradecanoyl-CDPdiacylglycerolsn-glycerol-3-phosphate 3-phosphatidyltransferase, EC 2.7.8.5
   CDP-1,2-diisotetradecanoylglycerol (12-methyl-tridecanoyl, iso-C14) + Glycerol 3-phosphate → CMP + H+ + Phosphatidylglycerophosphate (12-methyltridecanoyl, iso-C14)  (cytosol)
   Genes: ECPA8_RS14690 or ECPA8_RS12300

106. isotetradecanoyl-Phosphatidylglycerophosphate phosphohydrolase, EC 3.1.3.27
   H2O + Phosphatidylglycerophosphate (12-methyltridecanoyl, iso-C14) → Phosphatidylglycerol (12-methyltridecanoyl, iso-C14) + phosphate  (cytosol)
   Genes: ECPA8_RS20060 or ECPA8_RS15120

107. isotetradecanoyl-CDPdiacylglycerol-serine O-phosphatidyltransferase, EC 2.7.8.8
   CDP-1,2-diisotetradecanoylglycerol (12-methyl-tridecanoyl, iso-C14) + L-serine → CMP + H+ + Phosphatidylserine (12-methyl-tridecanoyl, iso-C14)  (cytosol)
   Genes: ECPA8_RS07890

108. isotetradecanoyl-phosphatidylserine decarboxylase, EC 4.1.1.65
   H+ + Phosphatidylserine (12-methyl-tridecanoyl, iso-C14) → CO2 + Phosphatidylethanolamine (12-methyl-tridecanoyl, iso-C14)  (cytosol)
   Genes: ECPA8_RS00500

109. isopentadecanoyl-glycerol-3-phosphate O-acyltransferase, EC 2.3.1.15
   Glycerol 3-phosphate + H+ + fa3coa,Iso-C15:0 CoA Isopentadecanoyl-CoA → 1-isopentadecanoyl-sn-glycerol 3-phosphate (13-methyl-tetradecanoyl, iso-C15) + CoA  (cytosol)
   Genes: ECPA8_RS01145 or (ECPA8_RS05615 and ECPA8_RS16440)

110. isopentadecanoyl-1-acylglycerol-3-phosphate O-acyltransferase, EC 2.3.1.51
   1-isopentadecanoyl-sn-glycerol 3-phosphate (13-methyl-tetradecanoyl, iso-C15) + fa3coa,Iso-C15:0 CoA Isopentadecanoyl-CoA → CoA + H+ + 1,2-diisopentadecanoyl-sn-glycerol 3-phosphate (13-methyl-tetradecanoyl, iso-C15)  (cytosol)
   Genes: ECPA8_RS05805

111. isopentadecanoyl-phosphatidate cytidylyltransferase, EC 2.7.7.41
   CTP + H+ + 1,2-diisopentadecanoyl-sn-glycerol 3-phosphate (13-methyl-tetradecanoyl, iso-C15) → CDP-1,2-diisopentadecanoylglycerol (13-methyl-tetradecanoyl, iso-C15) + Diphosphate  (cytosol)
   Genes: ECPA8_RS21485 or ECPA8_RS14685

112. isopentadecanoyl-CDPdiacylglycerolsn-glycerol-3-phosphate 3-phosphatidyltransferase, EC 2.7.8.5
   CDP-1,2-diisopentadecanoylglycerol (13-methyl-tetradecanoyl, iso-C15) + Glycerol 3-phosphate → CMP + H+ + Phosphatidylglycerophosphate (13-methyltetradecanoyl, iso-C15)  (cytosol)
   Genes: ECPA8_RS14690 or ECPA8_RS12300

113. isopentadecanoyl-Phosphatidylglycerophosphate phosphohydrolase, EC 3.1.3.27
   H2O + Phosphatidylglycerophosphate (13-methyltetradecanoyl, iso-C15) → Phosphatidylglycerol (13-methyltetradecanoyl, iso-C15) + phosphate  (cytosol)
   Genes: ECPA8_RS20060 or ECPA8_RS15120

114. isopentadecanoyl-CDPdiacylglycerol-serine O-phosphatidyltransferase, EC 2.7.8.8
   CDP-1,2-diisopentadecanoylglycerol (13-methyl-tetradecanoyl, iso-C15) + L-serine → CMP + H+ + Phosphatidylserine (13-methyl-tetradecanoyl, iso-C15)  (cytosol)
   Genes: ECPA8_RS07890

115. isopentadecanoyl-phosphatidylserine decarboxylase, EC 4.1.1.65
   H+ + Phosphatidylserine (13-methyl-tetradecanoyl, iso-C15) → CO2 + Phosphatidylethanolamine (13-methyl-tetradecanoyl, iso-C15)  (cytosol)
   Genes: ECPA8_RS00500

116. isohexadecanoyl-glycerol-3-phosphate O-acyltransferase, EC 2.3.1.15
   Glycerol 3-phosphate + H+ + fa6coa,Iso-C16:0 CoA Isohexadecanoyl-CoA → 1-isohexadecanoyl-sn-glycerol 3-phosphate (14-methyl-pentadecanoyl, iso-C16) + CoA  (cytosol)
   Genes: ECPA8_RS01145 or (ECPA8_RS05615 and ECPA8_RS16440)

117. isohexadecanoyl-1-acylglycerol-3-phosphate O-acyltransferase, EC 2.3.1.51
   1-isohexadecanoyl-sn-glycerol 3-phosphate (14-methyl-pentadecanoyl, iso-C16) + fa6coa,Iso-C16:0 CoA Isohexadecanoyl-CoA → CoA + H+ + 1,2-diisohexadecanoyl-sn-glycerol 3-phosphate (14-methyl-pentadecanoyl, iso-C16)  (cytosol)
   Genes: ECPA8_RS05805

118. isohexadecanoyl-phosphatidate cytidylyltransferase, EC 2.7.7.41
   CTP + H+ + 1,2-diisohexadecanoyl-sn-glycerol 3-phosphate (14-methyl-pentadecanoyl, iso-C16) → CDP-1,2-diisohexadecanoylglycerol (14-methyl-pentadecanoyl, iso-C16) + Diphosphate  (cytosol)
   Genes: ECPA8_RS14685 or ECPA8_RS21485

119. isohexadecanoyl-CDPdiacylglycerolsn-glycerol-3-phosphate 3-phosphatidyltransferase, EC 2.7.8.5
   CDP-1,2-diisohexadecanoylglycerol (14-methyl-pentadecanoyl, iso-C16) + Glycerol 3-phosphate → CMP + H+ + Phosphatidylglycerophosphate (14-methylpentadecanoyl, iso-C16)  (cytosol)
   Genes: ECPA8_RS14690 or ECPA8_RS12300

120. isohexadecanoyl-Phosphatidylglycerophosphate phosphohydrolase, EC 3.1.3.27
   H2O + Phosphatidylglycerophosphate (14-methylpentadecanoyl, iso-C16) → Phosphatidylglycerol (14-methylpentadecanoyl, iso-C16) + phosphate  (cytosol)
   Genes: ECPA8_RS20060 or ECPA8_RS15120

121. isohexadecanoyl-CDPdiacylglycerol-serine O-phosphatidyltransferase, EC 2.7.8.8
   CDP-1,2-diisohexadecanoylglycerol (14-methyl-pentadecanoyl, iso-C16) + L-serine → CMP + H+ + Phosphatidylserine (14-methyl-pentadecanoyl, iso-C16)  (cytosol)
   Genes: ECPA8_RS07890

122. isohexadecanoyl-phosphatidylserine decarboxylase, EC 4.1.1.65
   H+ + Phosphatidylserine (14-methyl-pentadecanoyl, iso-C16) → CO2 + Phosphatidylethanolamine (14-methyl-pentadecanoyl, iso-C16)  (cytosol)
   Genes: ECPA8_RS00500

123. isoheptadecanoyl-glycerol-3-phosphate O-acyltransferase, EC 2.3.1.15
   Glycerol 3-phosphate + fa11coa, Iso-C17:0 CoA Isoheptadecanoyl-CoA → 1-isoheptadecanoyl-sn-glycerol 3-phosphate (15-methyl-hexadecanoyl, iso-C17) + CoA  (cytosol)
   Genes: ECPA8_RS01145 or (ECPA8_RS05615 and ECPA8_RS16440)

124. isoheptadecanoyl-1-acylglycerol-3-phosphate O-acyltransferase, EC 2.3.1.51
   1-isoheptadecanoyl-sn-glycerol 3-phosphate (15-methyl-hexadecanoyl, iso-C17) + fa11coa, Iso-C17:0 CoA Isoheptadecanoyl-CoA → CoA + 1,2-diisoheptadecanoyl-sn-glycerol 3-phosphate (15-methyl-hexadecanoyl, iso-C17)  (cytosol)
   Genes: ECPA8_RS05805

125. isoheptadecanoyl-phosphatidate cytidylyltransferase, EC 2.7.7.41
   CTP + H+ + 1,2-diisoheptadecanoyl-sn-glycerol 3-phosphate (15-methyl-hexadecanoyl, iso-C17) → CDP-1,2-diisoheptadecanoylglycerol (15-methyl-hexadecanoyl, iso-C17) + Diphosphate  (cytosol)
   Genes: ECPA8_RS21485 or ECPA8_RS14685

126. isoheptadecanoyl-CDPdiacylglycerolsn-glycerol-3-phosphate 3-phosphatidyltransferase, EC 2.7.8.5
   CDP-1,2-diisoheptadecanoylglycerol (15-methyl-hexadecanoyl, iso-C17) + Glycerol 3-phosphate → CMP + H+ + Phosphatidylglycerophosphate (15-methyl-hexadecanoyl, iso-C17)  (cytosol)
   Genes: ECPA8_RS12300 or ECPA8_RS14690

127. isoheptadecanoyl-Phosphatidylglycerophosphate phosphohydrolase, EC 3.1.3.27
   H2O + Phosphatidylglycerophosphate (15-methyl-hexadecanoyl, iso-C17) → Phosphatidylglycerol (15-methyl-hexadecanoyl, iso-C17) + phosphate  (cytosol)
   Genes: ECPA8_RS20060 or ECPA8_RS15120

128. isoheptadecanoyl-CDPdiacylglycerol-serine O-phosphatidyltransferase, EC 2.7.8.8
   CDP-1,2-diisoheptadecanoylglycerol (15-methyl-hexadecanoyl, iso-C17) + L-serine → CMP + H+ + Phosphatidylserine (15-methyl-hexadecanoyl, iso-C17)  (cytosol)
   Genes: ECPA8_RS07890

129. isoheptadecanoyl-phosphatidylserine decarboxylase, EC 4.1.1.65
   H+ + Phosphatidylserine (15-methyl-hexadecanoyl, iso-C17) → CO2 + Phosphatidylethanolamine (15-methyl-hexadecanoyl, iso-C17)  (cytosol)
   Genes: ECPA8_RS00500

130. Glycerol-3-Phosphate Dehydrogenase (NAD), EC 1.1.1.94
   Glycerol 3-phosphate + NAD+ ⇌ Dihydroxyacetone phosphate + H+ + NADH  (cytosol)
   Genes: ECPA8_RS03355

131. Alkaline Phosphatase, EC 3.1.3.1
   Dihydroxyacetone phosphate + H2O → glycerone + phosphate  (cytosol)
   Genes: ECPA8_RS20250

132. glycerol-3-phosphate dehydrogenase (NADP), EC 1.1.1.94
   Glycerol 3-phosphate + NADP+ → Dihydroxyacetone phosphate + H+ + NADPH  (cytosol)
   Genes: ECPA8_RS03355

133. glycerol-3-phosphate dehydrogenase (ubiquinone-8), EC 1.1.99.5
   Glycerol 3-phosphate + Ubiquinone-8 → Dihydroxyacetone phosphate + Ubiquinol-8  (cytosol)
   Genes: ECPA8_RS04045 or (ECPA8_RS09735 and ECPA8_RS09730)

134. glycerol-3-phosphate dehydrogenase (menaquinone-8), EC 1.1.99.5
   Glycerol 3-phosphate + Menaquinone 8 → Dihydroxyacetone phosphate + Menaquinol 8  (cytosol)
   Genes: ECPA8_RS04045 or (ECPA8_RS09730 and ECPA8_RS09735)

135. glycerol-3-phosphate dehydrogenase (demethylmenaquinone-8), EC 1.1.99.5
   2-Demethylmenaquinone 8 + Glycerol 3-phosphate → 2-Demethylmenaquinol 8 + Dihydroxyacetone phosphate  (cytosol)
   Genes: ECPA8_RS04045 or (ECPA8_RS09730 and ECPA8_RS09735)

136. glycerol 3 phosphate dehydrogenase FAD irreversible
   FAD + Glycerol 3-phosphate → Dihydroxyacetone phosphate + FADH2  (cytosol)
   Genes: ECPA8_RS09730 or ECPA8_RS04045 or ECPA8_RS09735

137. Phosphatidylserine syntase (n-C14:0), EC 2.7.8.8
   CDP-1,2-ditetradecanoylglycerol + L-serine → CMP + H+ + phosphatidylserine (ditetradecanoyl, n-C14:0)  (cytosol)
   Genes: ECPA8_RS07890

138. Phosphatidylserine decarboxylase (n-C14:0), EC 4.1.1.65
   H+ + phosphatidylserine (ditetradecanoyl, n-C14:0) → CO2 + phosphatidylethanolamine (ditetradecanoyl, n-C14:0)  (cytosol)
   Genes: ECPA8_RS00500

139. 6-carboxyhexanoate-CoA ligase, EC 6.2.1.14
   ATP + CoA + Pimelate → AMP + Pimeloyl-CoA + Diphosphate  (cytosol)

140. diacylglycerol kinase (n-C12:0), EC 2.7.1.107
   1,2-Diacyl-sn-glycerol (didodecanoyl, n-C12:0) + ATP → ADP + H+ + 1,2-didodecanoyl-sn-glycerol 3-phosphate  (cytosol)
   Genes: ECPA8_RS17150 or ECPA8_RS01140

141. diacylglycerol kinase (n-C14:0), EC 2.7.1.107
   1,2-Diacyl-sn-glycerol (ditetradecanoyl, n-C14:0) + ATP → ADP + H+ + 1,2-ditetradecanoyl-sn-glycerol 3-phosphate  (cytosol)
   Genes: ECPA8_RS17150 or ECPA8_RS01140

142. diacylglycerol kinase (n-C14:1), EC 2.7.1.107
   1,2-Diacyl-sn-glycerol (ditetradec-7-enoyl, n-C14:1) + ATP → ADP + H+ + 1,2-ditetradec-7-enoyl-sn-glycerol 3-phosphate  (cytosol)
   Genes: ECPA8_RS01140 or ECPA8_RS17150

143. diacylglycerol kinase (n-C16:0), EC 2.7.1.107
   1,2-Diacyl-sn-glycerol (dihexadecanoyl, n-C16:0) + ATP → ADP + H+ + 1,2-dihexadecanoyl-sn-glycerol 3-phosphate  (cytosol)
   Genes: ECPA8_RS17150 or ECPA8_RS01140

144. diacylglycerol kinase (n-C16:1), EC 2.7.1.107
   1,2-Diacyl-sn-glycerol (dihexadec-9-enoyl, n-C16:1) + ATP → ADP + H+ + 1,2-dihexadec-9-enoyl-sn-glycerol 3-phosphate  (cytosol)
   Genes: ECPA8_RS01140 or ECPA8_RS17150

145. diacylglycerol kinase (n-C18:0), EC 2.7.1.107
   1,2-Diacyl-sn-glycerol (dioctadecanoyl, n-C18:0) + ATP → ADP + H+ + 1,2-dioctadecanoyl-sn-glycerol 3-phosphate  (cytosol)
   Genes: ECPA8_RS01140 or ECPA8_RS17150

146. diacylglycerol kinase (n-C18:1), EC 2.7.1.107
   1,2-Diacyl-sn-glycerol (dioctadec-11-enoyl, n-C18:1) + ATP → ADP + H+ + 1,2-dioctadec-11-enoyl-sn-glycerol 3-phosphate  (cytosol)
   Genes: ECPA8_RS17150 or ECPA8_RS01140

147. Glycerophosphodiester Phosphodiesterase (Glycerophosphocholine), EC 3.1.4.2, 3.1.4.46
   sn-Glycero-3-phosphocholine + H2O → Choline + Glycerol 3-phosphate + H+  (cytosol)
   Genes: ECPA8_RS03930 or ECPA8_RS09745

148. anteisoheptadecanoyl-Diacylglycerol kinase, EC 2.7.1.107
   1,2-Dianteisoheptadecanoyl-sn-glycerol + ATP → ADP + H+ + 1,2-dianteisoheptadecanoyl-sn-glycerol 3-phosphate (14-methyl-hexadecanoyl, anteiso-C17)  (cytosol)
   Genes: ECPA8_RS17150 or ECPA8_RS01140

149. anteisopentadecanoyl-Diacylglycerol kinase, EC 2.7.1.107
   1,2-Dianteisopentadecanoyl-sn-glycerol + ATP → ADP + H+ + 1,2-dianteisopentadecanoyl-sn-glycerol 3-phosphate (12-methyl-tetradecanoyl, anteiso-C15)  (cytosol)
   Genes: ECPA8_RS01140 or ECPA8_RS17150

150. isoheptadecanoyl-Diacylglycerol kinase, EC 2.7.1.107
   1,2-Diisoheptadecanoyl-sn-glycerol + ATP → ADP + H+ + 1,2-diisoheptadecanoyl-sn-glycerol 3-phosphate (15-methyl-hexadecanoyl, iso-C17)  (cytosol)
   Genes: ECPA8_RS17150 or ECPA8_RS01140

151. isohexadecanoyl-Diacylglycerol kinase, EC 2.7.1.107
   1,2-Diisohexadecanoyl-sn-glycerol + ATP → ADP + H+ + 1,2-diisohexadecanoyl-sn-glycerol 3-phosphate (14-methyl-pentadecanoyl, iso-C16)  (cytosol)
   Genes: ECPA8_RS17150 or ECPA8_RS01140

152. isopentadecanoyl-Diacylglycerol kinase, EC 2.7.1.107
   1,2-Diisopentadecanoyl-sn-glycerol + ATP → ADP + H+ + 1,2-diisopentadecanoyl-sn-glycerol 3-phosphate (13-methyl-tetradecanoyl, iso-C15)  (cytosol)
   Genes: ECPA8_RS01140 or ECPA8_RS17150

153. isotetradecanoyl-Diacylglycerol kinase, EC 2.7.1.107
   1,2-Diisotetradecanoyl-sn-glycerol + ATP → ADP + H+ + 1,2-diisotetradecanoyl-sn-glycerol 3-phosphate (12-methyl-tridecanoyl, iso-C14)  (cytosol)
   Genes: ECPA8_RS17150 or ECPA8_RS01140

154. Lysophospholipase L1 (2-acylglycerophosphoethanolamine, n-C12:0), EC 3.1.1.5
   1-Acyl-sn-glycero-3-phosphoethanolamine (n-C12:0) + H2O → laurate + sn-Glycero-3-phosphoethanolamine + H+  (cytosol)
   Genes: ECPA8_RS02075

155. Glycerophosphodiester phosphodiesterase (Glycerophosphoethanolamine), EC 3.1.4.46
   sn-Glycero-3-phosphoethanolamine + H2O → Ethanolamine + Glycerol 3-phosphate + H+  (cytosol)
   Genes: ECPA8_RS03930 or ECPA8_RS09745

156. Lysophospholipase L1 (2-acylglycerophosphoethanolamine, n-C14:0), EC 3.1.1.5
   1-Acyl-sn-glycero-3-phosphoethanolamine (n-C14:0) + H2O → sn-Glycero-3-phosphoethanolamine + H+ + tetradecanoate (n-C14:0)  (cytosol)
   Genes: ECPA8_RS02075

157. Lysophospholipase L1 (2-acylglycerophosphoethanolamine, n-C14:1), EC 3.1.1.5
   1-Acyl-sn-glycero-3-phosphoethanolamine (n-C14:1) + H2O → sn-Glycero-3-phosphoethanolamine + H+ + tetradecenoate (n-C14:1)  (cytosol)
   Genes: ECPA8_RS02075

158. Lysophospholipase L1 (2-acylglycerophosphoethanolamine, n-C16:0), EC 3.1.1.5
   1-Acyl-sn-glycero-3-phosphoethanolamine (n-C16:0) + H2O → sn-Glycero-3-phosphoethanolamine + H+ + Hexadecanoate (n-C16:0)  (cytosol)
   Genes: ECPA8_RS02075

159. Lysophospholipase L1 (2-acylglycerophosphoethanolamine, n-C16:1), EC 3.1.1.5
   1-Acyl-sn-glycero-3-phosphoethanolamine (n-C16:1) + H2O → sn-Glycero-3-phosphoethanolamine + H+ + Hexadecenoate (n-C16:1)  (cytosol)
   Genes: ECPA8_RS02075

160. Lysophospholipase L1 (2-acylglycerophosphoethanolamine, n-C18:0), EC 3.1.1.5
   1-Acyl-sn-glycero-3-phosphoethanolamine (n-C18:0) + H2O → sn-Glycero-3-phosphoethanolamine + H+ + octadecanoate (n-C18:0)  (cytosol)
   Genes: ECPA8_RS02075

161. Lysophospholipase L1 (2-acylglycerophosphoethanolamine, n-C18:1), EC 3.1.1.5
   1-Acyl-sn-glycero-3-phosphoethanolamine (n-C18:1) + H2O → sn-Glycero-3-phosphoethanolamine + H+ + octadecenoate (n-C18:1)  (cytosol)
   Genes: ECPA8_RS02075

162. Lysophospholipase L1 (2-acylglycerophosphoglycerol, n-C12:0), EC 3.1.1.5
   1-Acyl-sn-glycero-3-phosphoglycerol (n-C12:0) + H2O → laurate + Glycerophosphoglycerol + H+  (cytosol)
   Genes: ECPA8_RS02075

163. Glycerophosphodiester phosphodiesterase (Glycerophosphoglycerol), EC 3.1.4.46
   Glycerophosphoglycerol + H2O → Glycerol 3-phosphate + Glycerol + H+  (cytosol)
   Genes: ECPA8_RS03930 or ECPA8_RS09745

164. Lysophospholipase L1 (2-acylglycerophosphoglycerol, n-C14:0), EC 3.1.1.5
   1-Acyl-sn-glycero-3-phosphoglycerol (n-C14:0) + H2O → Glycerophosphoglycerol + H+ + tetradecanoate (n-C14:0)  (cytosol)
   Genes: ECPA8_RS02075

165. Lysophospholipase L1 (2-acylglycerophosphoglycerol, n-C14:1), EC 3.1.1.5
   1-Acyl-sn-glycero-3-phosphoglycerol (n-C14:1) + H2O → Glycerophosphoglycerol + H+ + tetradecenoate (n-C14:1)  (cytosol)
   Genes: ECPA8_RS02075

166. Lysophospholipase L1 (2-acylglycerophosphoglycerol, n-C16:0), EC 3.1.1.5
   1-Acyl-sn-glycero-3-phosphoglycerol (n-C16:0) + H2O → Glycerophosphoglycerol + H+ + Hexadecanoate (n-C16:0)  (cytosol)
   Genes: ECPA8_RS02075

167. Lysophospholipase L1 (2-acylglycerophosphoglycerol, n-C16:1), EC 3.1.1.5
   1-Acyl-sn-glycero-3-phosphoglycerol (n-C16:1) + H2O → Glycerophosphoglycerol + H+ + Hexadecenoate (n-C16:1)  (cytosol)
   Genes: ECPA8_RS02075

168. Lysophospholipase L1 (2-acylglycerophosphoglycerol, n-C18:0), EC 3.1.1.5
   1-Acyl-sn-glycero-3-phosphoglycerol (n-C18:0) + H2O → Glycerophosphoglycerol + H+ + octadecanoate (n-C18:0)  (cytosol)
   Genes: ECPA8_RS02075

169. Lysophospholipase L1 (2-acylglycerophosphoglycerol, n-C18:1), EC 3.1.1.5
   1-Acyl-sn-glycero-3-phosphoglycerol (n-C18:1) + H2O → Glycerophosphoglycerol + H+ + octadecenoate (n-C18:1)  (cytosol)
   Genes: ECPA8_RS02075

170. Lysophospholipase L2 (2-acylglycerophosphotidate, n-C12:0), EC 3.1.1.5
   2-dodecanoyl-sn-glycerol 3-phosphate + H2O → laurate + Glycerol 3-phosphate + 2 H+  (cytosol)
   Genes: ECPA8_RS02075

171. Lysophospholipase L2 (2-acylglycerophosphotidate, n-C14:0), EC 3.1.1.5
   2-tetradecanoyl-sn-glycerol 3-phosphate + H2O → Glycerol 3-phosphate + 2 H+ + tetradecanoate (n-C14:0)  (cytosol)
   Genes: ECPA8_RS02075

172. Lysophospholipase L2 (2-acylglycerophosphotidate, n-C14:1), EC 3.1.1.5
   2-tetradec-7-enoyl-sn-glycerol 3-phosphate + H2O → Glycerol 3-phosphate + 2 H+ + tetradecenoate (n-C14:1)  (cytosol)
   Genes: ECPA8_RS02075

173. Lysophospholipase L2 (2-acylglycerophosphotidate, n-C16:0), EC 3.1.1.5
   2-hexadecanoyl-sn-glycerol 3-phosphate + H2O → Glycerol 3-phosphate + 2 H+ + Hexadecanoate (n-C16:0)  (cytosol)
   Genes: ECPA8_RS02075

174. Lysophospholipase L2 (2-acylglycerophosphotidate, n-C16:1), EC 3.1.1.5
   2-hexadec-9-enoyl-sn-glycerol 3-phosphate + H2O → Glycerol 3-phosphate + 2 H+ + Hexadecenoate (n-C16:1)  (cytosol)
   Genes: ECPA8_RS02075

175. Lysophospholipase L2 (2-acylglycerophosphotidate, n-C18:0), EC 3.1.1.5
   2-octadecanoyl-sn-glycerol 3-phosphate + H2O → Glycerol 3-phosphate + 2 H+ + octadecanoate (n-C18:0)  (cytosol)
   Genes: ECPA8_RS02075

176. Lysophospholipase L2 (2-acylglycerophosphotidate, n-C18:1), EC 3.1.1.5
   2-octadec-11-enoyl-sn-glycerol 3-phosphate + H2O → Glycerol 3-phosphate + 2 H+ + octadecenoate (n-C18:1)  (cytosol)
   Genes: ECPA8_RS02075

177. Lysophospholipase L2 (2-acylglycerophosphoethanolamine, n-C12:0), EC 3.1.1.5
   2-Acyl-sn-glycero-3-phosphoethanolamine (n-C12:0) + H2O → laurate + sn-Glycero-3-phosphoethanolamine + H+  (cytosol)
   Genes: ECPA8_RS02075

178. Lysophospholipase L2 (2-acylglycerophosphoethanolamine, n-C14:0), EC 3.1.1.5
   2-Acyl-sn-glycero-3-phosphoethanolamine (n-C14:0) + H2O → sn-Glycero-3-phosphoethanolamine + H+ + tetradecanoate (n-C14:0)  (cytosol)
   Genes: ECPA8_RS02075

179. Lysophospholipase L2 (2-acylglycerophosphoethanolamine, n-C14:1), EC 3.1.1.5
   2-Acyl-sn-glycero-3-phosphoethanolamine (n-C14:1) + H2O → sn-Glycero-3-phosphoethanolamine + H+ + tetradecenoate (n-C14:1)  (cytosol)
   Genes: ECPA8_RS02075

180. Lysophospholipase L2 (2-acylglycerophosphoethanolamine, n-C16:0), EC 3.1.1.5
   2-Acyl-sn-glycero-3-phosphoethanolamine (n-C16:0) + H2O → sn-Glycero-3-phosphoethanolamine + H+ + Hexadecanoate (n-C16:0)  (cytosol)
   Genes: ECPA8_RS02075

181. Lysophospholipase L2 (2-acylglycerophosphoethanolamine, n-C16:1), EC 3.1.1.5
   2-Acyl-sn-glycero-3-phosphoethanolamine (n-C16:1) + H2O → sn-Glycero-3-phosphoethanolamine + H+ + Hexadecenoate (n-C16:1)  (cytosol)
   Genes: ECPA8_RS02075

182. Lysophospholipase L2 (2-acylglycerophosphoethanolamine, n-C18:0), EC 3.1.1.5
   2-Acyl-sn-glycero-3-phosphoethanolamine (n-C18:0) + H2O → sn-Glycero-3-phosphoethanolamine + H+ + octadecanoate (n-C18:0)  (cytosol)
   Genes: ECPA8_RS02075

183. Lysophospholipase L2 (2-acylglycerophosphoethanolamine, n-C18:1), EC 3.1.1.5
   2-Acyl-sn-glycero-3-phosphoethanolamine (n-C18:1) + H2O → sn-Glycero-3-phosphoethanolamine + H+ + octadecenoate (n-C18:1)  (cytosol)
   Genes: ECPA8_RS02075

184. Lysophospholipase L2 (2-acylglycerophosphoglycerol, n-C12:0), EC 3.1.1.5
   2-Acyl-sn-glycero-3-phosphoglycerol (n-C12:0) + H2O → laurate + Glycerophosphoglycerol + H+  (cytosol)
   Genes: ECPA8_RS02075

185. Lysophospholipase L2 (2-acylglycerophosphoglycerol, n-C14:0), EC 3.1.1.5
   2-Acyl-sn-glycero-3-phosphoglycerol (n-C14:0) + H2O → Glycerophosphoglycerol + H+ + tetradecanoate (n-C14:0)  (cytosol)
   Genes: ECPA8_RS02075

186. Lysophospholipase L2 (2-acylglycerophosphoglycerol, n-C14:1), EC 3.1.1.5
   2-Acyl-sn-glycero-3-phosphoglycerol (n-C14:1) + H2O → Glycerophosphoglycerol + H+ + tetradecenoate (n-C14:1)  (cytosol)
   Genes: ECPA8_RS02075

187. Lysophospholipase L2 (2-acylglycerophosphoglycerol, n-C16:0), EC 3.1.1.5
   2-Acyl-sn-glycero-3-phosphoglycerol (n-C16:0) + H2O → Glycerophosphoglycerol + H+ + Hexadecanoate (n-C16:0)  (cytosol)
   Genes: ECPA8_RS02075

188. Lysophospholipase L2 (2-acylglycerophosphoglycerol, n-C16:1), EC 3.1.1.5
   2-Acyl-sn-glycero-3-phosphoglycerol (n-C16:1) + H2O → Glycerophosphoglycerol + H+ + Hexadecenoate (n-C16:1)  (cytosol)
   Genes: ECPA8_RS02075

189. Lysophospholipase L2 (2-acylglycerophosphoglycerol, n-C18:0), EC 3.1.1.5
   2-Acyl-sn-glycero-3-phosphoglycerol (n-C18:0) + H2O → Glycerophosphoglycerol + H+ + octadecanoate (n-C18:0)  (cytosol)
   Genes: ECPA8_RS02075

190. Lysophospholipase L2 (2-acylglycerophosphoglycerol, n-C18:1), EC 3.1.1.5
   2-Acyl-sn-glycero-3-phosphoglycerol (n-C18:1) + H2O → Glycerophosphoglycerol + H+ + octadecenoate (n-C18:1)  (cytosol)
   Genes: ECPA8_RS02075

Subsystem: Glycerophospholipid metabolism